One subsystem of AGORA2 Enterococcus faecalis 2630V05, a genome-scale metabolic model of Enterococcus faecalis 2630V05, version 2.01: 7 reactions and 1 gene.

1. Ferrochelatase, Cytosol
   Fe2+ + Protoporphyrin → 2 H+ + Protoheme  (cytosol)

2. glutamate-1-semialdehyde aminotransferase, EC 5.4.3.8
   L-Glutamate 1-semialdehyde ⇌ 5-Amino-4-oxopentanoate  (cytosol)

3. Porphobilinogen Synthase, EC 4.2.1.24
   2 5-Amino-4-oxopentanoate → 2 H2O + H+ + Porphobilinogen  (cytosol)

4. Hydroxymethylbilane Synthase, EC 2.5.1.61, 4.3.1.8
   H2O + 4 Porphobilinogen → Hydroxymethylbilane + 4 Ammonium  (cytosol)

5. Uroporphyrinogen-Iii Synthase, EC 4.2.1.75
   Hydroxymethylbilane → H2O + Uroporphyrinogen III  (cytosol)

6. Uroporphyrinogen Decarboxylase (Uroporphyrinogen Iii), EC 4.1.1.37
   4 H+ + Uroporphyrinogen III → 4 CO2 + Coproporphyrinogen III  (cytosol)

7. Coproporphyrinogen Oxidase (O2 Required), EC 1.3.3.3
   Coproporphyrinogen III + 2 H+ + O2 → 2 CO2 + 2 H2O + Protoporphyrinogen IX  (cytosol)
   Genes: Q9M_RS05055

Subsystem: Heme synthesis